L-lysine degradation X in an organism or community that the file does not name
Subsystem of Rectum.out.p_ctg.gfa.seq.fa.len.circular.fa.143 (ParkinsonLab/ChickenGIT_modeling), a genome-scale metabolic model of an organism or community that the file does not name. It holds 4 reactions and 1 gene.

1. 3-aminopropanal:NAD+ oxidoreductase, EC 1.2.1.19, 1.5.1.35
   2 H+ + NADH + beta-Alanine <=> H2O + NAD + 3-Aminopropanal  (cytosol)
   Genes: Rectum_out_p_ctg_gfa_seq_fa_len_circular_806225_804798

2. glutarate-semialdehyde:NAD+ oxidoreductase, EC 1.2.1.20
   H2O + NAD + 5-Oxopentanoate <=> 2 H+ + NADH + Glutarate  (cytosol)
   Genes: Rectum_out_p_ctg_gfa_seq_fa_len_circular_806225_804798

3. 4-aminobutanal:NAD+ 1-oxidoreductase, EC 1.2.1.19, 1.5.1.35
   H2O + NAD + 4-Aminobutanal => 2 H+ + NADH + GABA  (cytosol)
   Genes: Rectum_out_p_ctg_gfa_seq_fa_len_circular_806225_804798

4. 1-pyrroline dehydrogenase, EC 1.2.1.19, 1.5.1.35
   2 H2O + NAD + 1-Pyrroline => 2 H+ + NADH + GABA  (cytosol)
   Genes: Rectum_out_p_ctg_gfa_seq_fa_len_circular_806225_804798